Cardiolipin Biosynthesis CL(10:0/20:0/21:0/i-21:0) (SMP0178988)

Organism: Homo sapiens
Category: Metabolite Pathway / Metabolic

Summary:
Cardiolipin (CL) is an important component of the inner mitochondrial membrane where it constitutes about 20% of the total lipid composition. It is essential for the optimal function of numerous enzymes that are involved in mitochondrial energy metabolism (Wikipedia). Cardiolipin biosynthesis occurs mainly in the mitochondria, but there also exists an alternative synthesis route for CDP-diacylglycerol that takes place in the endoplasmic reticulum. This second route may supplement this pathway. All membrane-localized enzymes are coloured dark green in the image. First, dihydroxyacetone phosphate (or glycerone phosphate) from glycolysis is used by the cytosolic enzyme glycerol-3-phosphate dehydrogenase [NAD(+)] to synthesize sn-glycerol 3-phosphate. Second, the mitochondrial outer membrane enzyme glycerol-3-phosphate acyltransferase esterifies an acyl-group to the sn-1 position of sn-glycerol 3-phosphate to form 1-acyl-sn-glycerol 3-phosphate (lysophosphatidic acid or LPA). Third, the enzyme 1-acyl-sn-glycerol-3-phosphate acyltransferase converts LPA into phosphatidic acid (PA or 1,2-diacyl-sn-glycerol 3-phosphate) by esterifying an acyl-group to the sn-2 position of the glycerol backbone. PA is then transferred to the inner mitochondrial membrane to continue cardiolipin synthesis. Fourth, magnesium-dependent phosphatidate cytidylyltransferase catalyzes the conversion of PA into CDP-diacylglycerol. Fifth, CDP-diacylglycerol--glycerol-3-phosphate 3-phosphatidyltransferase synthesizes phosphatidylglycerophosphate (PGP). Sixth, phosphatidylglycerophosphatase and protein-tyrosine phosphatase dephosphorylates PGP to form phosphatidylglycerol (PG). Last, cardiolipin synthase catalyzes the synthesis of cardiolipin by transferring a phosphatidyl group from a second CDP-diacylglycerol to PG. It requires a divalent metal cation cofactor.

References:
PMID 16678169, PMID 21173190, PMID 22409430, PMID 16460752, PMID 24549054, PMID 7772607, PMID 14702039, PMID 17974005